One subsystem of AGORA2 Streptococcus anginosus SK1138, a genome-scale metabolic model of Streptococcus anginosus SK1138, version 2.01: 6 reactions and 10 genes.

1. Ferroxidase, EC 1.16.3.1
   4 Fe2+ + 4 proton + O2 => 4 Fe3+ + 2 Water  (cytosol)
   Genes: HMPREF1126_RS09220

2. GTP diphosphokinase, EC 2.7.6.5
   ATP + GTP => AMP + Guanosine 3-diphosphate 5-triphosphate + proton  (cytosol)
   Genes: HMPREF1126_RS00050 or (WP_003029337.1 or WP_003039124.1 or HMPREF1126_RS06790)

3. 5-Nucleotidase (dTMP), EC 3.1.3.35, 3.1.3.5, 3.1.3.89
   Water + NMN => hydrogenphosphate + N-Ribosylnicotinamide  (cytosol)
   Genes: HMPREF1126_RS07450

4. Riboflavin Kinase, EC 2.7.1.26
   ATP + Riboflavin => ADP + FMN + proton  (cytosol)
   Genes: 1161422.3.1359_17_19.peg

5. FMN Adenylyltransferase, EC 2.7.7.2
   ATP + FMN + proton => Flavin adenine dinucleotide oxidized + Diphosphate  (cytosol)
   Genes: 1161422.3.1359_17_19.peg

6. FMN reductase, EC 1.5.1.29
   FMN + proton + Nicotinamide adenine dinucleotide - reduced => Reduced FMN + Nicotinamide adenine dinucleotide  (cytosol)
   Genes: WP_003042107.1 or WP_003041996.1 or WP_003042854.1

Subsystem: Vitamin B2 metabolism